Organism: Homo sapiens
Category: Metabolic

Description:
A triglyceride (TG, triacylglycerol, TAG, or triacylglyceride) is an ester derived from glycerol and three fatty acids. Triglycerides are the main constituents of body fat in humans and other animals, as well as vegetable fat. They are also present in the blood to enable the bidirectional transference of adipose fat and blood glucose from the liver, and are a major component of human skin oils. (Wikipedia) De novo biosynthesis of triglycerides is also known as the phosphatidic acid pathway, and it is mainly associated with the liver and adipose tissue. All membrane-localized enzymes are coloured dark green in the image. First, dihydroxyacetone phosphate (or glycerone phosphate) from glycolysis is used by the cytosolic enzyme glycerol-3-phosphate dehydrogenase [NAD(+)] to synthesize sn-glycerol 3-phosphate. Second, the mitochondrial outer membrane enzyme glycerol-3-phosphate acyltransferase esterifies an acyl-group to the sn-1 position of sn-glycerol 3-phosphate to form 1-acyl-sn-glycerol 3-phosphate (lysophosphatidic acid or LPA). The next three steps are localized to the endoplasmic reticulum membrane. The enzyme 1-acyl-sn-glycerol-3-phosphate acyltransferase converts LPA into phosphatidic acid (1,2-diacyl-sn-glycerol 3-phosphate) by esterifying an acyl-group to the sn-2 position of the glycerol backbone. Next, magnesium-dependent phosphatidate phosphatase catalyzes the conversion of phosphatidic acid into diacylglycerol. Last, the enzyme diacylglycerol O-acyltransferase synthesizes triacylglycerol from diacylglycerol and a fatty acyl-CoA.

Reactions:
1. NADH + Dihydroxyacetone phosphate + Hydrogen Ion => NAD + Glycerol 3-phosphate; catalysed by Glycerol-3-phosphate dehydrogenase [NAD(+)], cytoplasmic (GPD1)
2. Docosanoyl-CoA + Glycerol 3-phosphate => Coenzyme A + LPA(22:0/0:0); catalysed by Glycerol-3-phosphate acyltransferase 1, mitochondrial (GPAM)
3. Docosanoyl-CoA + LPA(22:0/0:0) => Coenzyme A + PA(22:0/22:0); catalysed by 1-acyl-sn-glycerol-3-phosphate acyltransferase alpha (AGPAT1)
4. PA(22:0/22:0) + Water => DG(22:0/22:0/0:0) + Phosphate; catalysed by Phosphatidate phosphatase LPIN1 (LPIN1)
5. Nervonoyl-CoA + DG(22:0/22:0/0:0) => Coenzyme A + TG(22:0/22:0/24:1(15Z)); catalysed by Diacylglycerol O-acyltransferase 1 (DGAT1)

Linked pathways:
Glycolysis via Dihydroxyacetone phosphate

Proteins:
Glycerol-3-phosphate acyltransferase 1, mitochondrial (GPAM, Q9HCL2); Glycerol-3-phosphate dehydrogenase [NAD(+)], cytoplasmic (GPD1, P21695); 1-acyl-sn-glycerol-3-phosphate acyltransferase alpha (AGPAT1, Q99943); Diacylglycerol O-acyltransferase 1 (DGAT1, O75907); Phosphatidate phosphatase LPIN1 (LPIN1, Q14693)

Metabolites:
Coenzyme A; DG(22:0/22:0/0:0); Dihydroxyacetone phosphate; Docosanoyl-CoA; Glycerol 3-phosphate; Hydrogen Ion; LPA(22:0/0:0); NAD; NADH; Nervonoyl-CoA; PA(22:0/22:0); Phosphate; TG(22:0/22:0/24:1(15Z)); Water

References:
PMID 18238778, PMID 21873652, PMID 16214399, PMID 8944226, PMID 24549054, PMID 7772607, PMID 14702039, PMID 17974005

Pathway: De Novo Triacylglycerol Biosynthesis TG(22:0/22:0/24:1(15Z)) (SMP0019597, PW020472)